Membrane Lipid Metabolism in an organism or community that the file does not name
Subsystem of SRR9205875.asm1 (Gibbons-Lab/2021_microbiome_course_data), a genome-scale metabolic model of an organism or community that the file does not name. It holds 26 reactions and 13 genes.
The model file names no subsystems; reactions are grouped by the subsystem or pathway that their identifiers have in BiGG, VMH, KEGG or MetaCyc, so a group may be only a fragment of its pathway.

1. Acetyl-CoA carboxylase (ACCOAC), EC 6.4.1.2
   Acetyl-CoA + ATP + Bicarbonate -> ADP + H+ + Malonyl CoA + Phosphate  (cytosol)
   Genes: k141_1337_10 or k141_53_66 or k141_53_68 or k141_767_1 or (k141_258_149 and k141_767_1) or (k141_53_66 and k141_767_1) or (k141_53_68 and k141_767_1) or (k141_53_66 and k141_53_68 and k141_767_1)

2. Malonyl-CoA-ACP transacylase (MCOATA), EC 2.3.1.-, 2.3.1.0, 2.3.1.39, 2.3.1.85, 2.3.1.86
   Acyl carrier protein + Malonyl CoA <-> CoA + Malonyl-[acyl-carrier protein]  (cytosol)
   Genes: k141_683_34 or (k141_1294_22 and k141_683_34) or (k141_599_1 and k141_861_1)

3. Acyl-CoA dehydrogenase (hexanoyl-CoA) (ACOAD2f), EC 1.3.99.3
   FAD + Hexanoyl-CoA (n-C6:0CoA) <-> FADH2 + Trans-Hex-2-enoyl-CoA  (cytosol)
   Genes: k141_1253_59

4. 3-hydroxyacyl-CoA dehydratase (3-hydroxyhexanoyl-CoA) (ECOAH2), EC 4.2.1.17, 4.2.1.74
   (S)-3-Hydroxyhexanoyl-CoA <-> H2O + Trans-Hex-2-enoyl-CoA  (cytosol)
   Genes: k141_404_104

5. Acyl-CoA dehydrogenase (octanoyl-CoA) (ACOAD3f), EC 1.3.3.6, 1.3.8.7, 1.3.8.8, 1.3.99.-, 1.3.99.3
   FAD + Octanoyl-CoA (n-C8:0CoA) <-> FADH2 + Trans-Oct-2-enoyl-CoA  (cytosol)
   Genes: k141_1253_59

6. 3-hydroxyacyl-CoA dehydratase (3-hydroxyoctanoyl-CoA) (ECOAH3), EC 4.2.1.17, 4.2.1.74
   (S)-3-Hydroxyoctanoyl-CoA <-> H2O + Trans-Oct-2-enoyl-CoA  (cytosol)
   Genes: k141_404_104

7. Acyl-CoA dehydrogenase (decanoyl-CoA) (ACOAD4f), EC 1.3.99.3
   Decanoyl-CoA (n-C10:0CoA) + FAD <-> Trans-Dec-2-enoyl-CoA + FADH2  (cytosol)
   Genes: k141_1253_59

8. 3-hydroxyacyl-CoA dehydratase (3-hydroxydecanoyl-CoA) (ECOAH4), EC 4.2.1.17, 4.2.1.74
   (S)-3-Hydroxydecanoyl-CoA <-> Trans-Dec-2-enoyl-CoA + H2O  (cytosol)
   Genes: k141_404_104

9. Acyl-CoA dehydrogenase (dodecanoyl-CoA) (ACOAD5f), EC 1.3.3.6, 1.3.8.7, 1.3.8.8, 1.3.99.-, 1.3.99.3
   Dodecanoyl-CoA (n-C12:0CoA) + FAD <-> Trans-Dodec-2-enoyl-CoA + FADH2  (cytosol)
   Genes: k141_1253_59

10. 3-hydroxyacyl-CoA dehydratase (3-hydroxydodecanoyl-CoA) (ECOAH5), EC 4.2.1.17, 4.2.1.74
   (S)-3-Hydroxydodecanoyl-CoA <-> Trans-Dodec-2-enoyl-CoA + H2O  (cytosol)
   Genes: k141_404_104

11. Acyl-CoA dehydrogenase (tetradecanoyl-CoA) (ACOAD6f), EC 1.3.3.6, 1.3.8.7, 1.3.8.8, 1.3.8.9, 1.3.99.-, 1.3.99.3
   FAD + Tetradecanoyl-CoA (n-C14:0CoA) <-> FADH2 + Trans-Tetradec-2-enoyl-CoA  (cytosol)
   Genes: k141_1253_59

12. 3-cis-2-trans-enoyl-CoA isomerase (CTECOAI6), EC 5.3.3.8
   Tetradecenoyl-CoA (n-C14:1CoA) <-> Trans-Tetradec-2-enoyl-CoA  (cytosol)
   Genes: k141_404_104

13. 3-hydroxyacyl-CoA dehydratase (3-hydroxytetradecanoyl-CoA) (ECOAH6), EC 4.2.1.17, 4.2.1.74
   (S)-3-Hydroxytetradecanoyl-CoA <-> H2O + Trans-Tetradec-2-enoyl-CoA  (cytosol)
   Genes: k141_404_104

14. Acyl-CoA dehydrogenase (hexadecanoyl-CoA) (ACOAD7f), EC 1.3.3.6, 1.3.8.7, 1.3.8.8, 1.3.8.9, 1.3.99.-, 1.3.99.3
   FAD + Palmitoyl-CoA (n-C16:0CoA) <-> FADH2 + Trans-Hexadec-2-enoyl-CoA  (cytosol)
   Genes: k141_1253_59

15. 3-cis-2-trans-enoyl-CoA isomerase (CTECOAI7), EC 5.3.3.8
   Hexadecenoyl-CoA (n-C16:1CoA) <-> Trans-Hexadec-2-enoyl-CoA  (cytosol)
   Genes: k141_404_104

16. 3-hydroxyacyl-CoA dehydratase (3-hydroxyhexadecanoyl-CoA) (ECOAH7), EC 4.2.1.17, 4.2.1.74
   (S)-3-Hydroxyhexadecanoyl-CoA <-> H2O + Trans-Hexadec-2-enoyl-CoA  (cytosol)
   Genes: k141_404_104

17. Acyl-CoA dehydrogenase (octadecanoyl-CoA) (ACOAD8f)
   FAD + Stearoyl-CoA (n-C18:0CoA) <-> FADH2 + Trans-Octadec-2-enoyl-CoA  (cytosol)
   Genes: k141_1253_59

18. 3-cis-2-trans-enoyl-CoA isomerase (CTECOAI8), EC 5.3.3.8
   Octadecenoyl-CoA (n-C18:1CoA) <-> Trans-Octadec-2-enoyl-CoA  (cytosol)
   Genes: k141_404_104

19. 3-hydroxyacyl-CoA dehydratase (3-hydroxyoctadecanoyl-CoA) (ECOAH8), EC 4.2.1.134, 4.2.1.17
   (S)-3-Hydroxyoctadecanoyl-CoA <-> H2O + Trans-Octadec-2-enoyl-CoA  (cytosol)
   Genes: k141_404_104

20. 3-hydroxyacyl-CoA dehydratase (3-hydroxybutanoyl-CoA) (ECOAH1), EC 4.2.1.150, 4.2.1.17, 4.2.1.55
   (S)-3-Hydroxybutanoyl-CoA <-> Crotonoyl-CoA + H2O  (cytosol)
   Genes: k141_404_104

21. Acyl-CoA dehydrogenase (butanoyl-CoA) (ACOAD1fr)
   Crotonoyl-CoA + FADH2 -> Butanoyl-CoA + FAD  (cytosol)
   Genes: k141_1253_59 or k141_1253_60 or k141_1253_61

22. Acetyl-CoA C-acyltransferase (butanoyl-CoA) (r) (ACACT2r), EC 2.3.1.16, 2.3.1.9
   Acetyl-CoA + Butanoyl-CoA <-> 3-Oxohexanoyl-CoA + CoA  (cytosol)

23. Acyl-CoA dehydrogenase (butanoyl-CoA) (ACOAD1f), EC 1.3.3.6, 1.3.8.1, 1.3.8.7, 1.3.99.-, 1.3.99.3
   Butanoyl-CoA + FAD -> Crotonoyl-CoA + FADH2  (cytosol)
   Genes: k141_1253_59

24. 3-hydroxyacyl-CoA dehydratase (3-hydroxypentanoyl-CoA) (VECOAH)
   3-Hydroxypentoyl-CoA <-> H2O + Pent-2-enoyl-CoA  (cytosol)
   Genes: k141_404_104

25. 3-hydroxyacyl-CoA dehydrogenase (3-oxooctadecanoyl-CoA), peroxisomal (HACD8), EC 1.1.1.35
   3-Oxooctadecanoyl-CoA + H+ + NADH <-> (S)-3-Hydroxyoctadecanoyl-CoA + NAD+  (cytosol)

26. 3-hydroxyacyl-CoA dehydrogenase (3-oxooctadecanoyl-CoA) (HACD8i), EC 1.1.1.35
   (S)-3-Hydroxyoctadecanoyl-CoA + NAD+ -> 3-Oxooctadecanoyl-CoA + H+ + NADH  (cytosol)
   Genes: k141_404_104